One subsystem of AGORA 1.03 Pseudomonas stutzeri DSM 4166, a genome-scale metabolic model of Pseudomonas stutzeri DSM 4166: 15 reactions and 12 genes.

1. Alpha-Amylase, Extracellular (Strch1 -> Strch2)
   8 H2O + starch, structure 1 (1,6-{7[1,4-Glc], 4[1,4-Glc]}) -> 8 D-glucose + starch, structure 2 (1,6-{2[1,4-Glc], [1,4-Glc]})  (extracellular space)

2. Oligo-1, 6-Glucosidase (Strch2 ->Strch3), Extracellular
   H2O + starch, structure 2 (1,6-{2[1,4-Glc], [1,4-Glc]}) -> D-glucose + Maltose  (extracellular space)

3. 1,4-beta-D-Glucan glucohydrolase, reversible
   cellobiose + H2O <-> 2 beta D-glucose  (cytosol)
   Genes: g.3863.peg.2077

4. glycogen synthase (ADPGlc), EC 2.4.1.21
   ADP alpha-D-glucoside(2-) -> ADP + Glycogen + H+  (cytosol)
   Genes: g.3863.peg.1413

5. glycogen phosphorylase
   Glycogen + phosphate -> D-Glucose 1-phosphate  (cytosol)
   Genes: g.3863.peg.1095 or g.3863.peg.3592

6. maltose-6-phosphate hydrolase
   H2O + Maltose 6-phosphate -> D-Glucose 6-phosphate + D-glucose  (cytosol)

7. alpha,alpha-trehalose-phosphate synthase (UDP-forming), EC 2.4.1.15
   D-Glucose 6-phosphate + UDPglucose -> H+ + alpha,alpha-Trehalose 6-phosphate + UDP  (cytosol)
   Genes: g.3863.peg.2437

8. trehalose-phosphatase, EC 3.1.3.12
   H2O + alpha,alpha-Trehalose 6-phosphate -> phosphate + Trehalose  (cytosol)
   Genes: g.3863.peg.2277

9. maltose trehalose isomerase, EC 5.4.99.16
   Trehalose <-> Maltose  (cytosol)
   Genes: g.3863.peg.3508 or g.3863.peg.1787

10. Amylomaltase (maltotriose), EC 2.4.1.25
   Maltose + maltotriose -> D-glucose + Maltotetraose  (cytosol)
   Genes: g.3863.peg.1807

11. Amylomaltase (maltotetraose), EC 2.4.1.25
   Maltose + Maltotetraose -> D-glucose + maltopentaose  (cytosol)
   Genes: g.3863.peg.1807

12. Amylomaltase (maltopentaose), EC 2.4.1.25
   Maltose + maltopentaose -> D-glucose + Maltohexaose  (cytosol)
   Genes: g.3863.peg.1807

13. Amylomaltase (maltohexaose), EC 2.4.1.25
   Maltose + Maltohexaose -> D-glucose + maltoheptaose  (cytosol)
   Genes: g.3863.peg.1807

14. Alpha-Glucosidase, EC 3.2.1.20
   H2O + Maltose -> 2 D-glucose  (cytosol)
   Genes: g.3863.peg.3053 or g.3863.peg.2926

15. Alpha, Alpha-Trehalase, EC 3.2.1.28
   H2O + Trehalose -> 2 D-glucose  (cytosol)
   Genes: g.3863.peg.3938

Genes: g.3863.peg.1807, g.3863.peg.2077, g.3863.peg.1095, g.3863.peg.3592, g.3863.peg.1413, g.3863.peg.3053, g.3863.peg.2926, g.3863.peg.3508, g.3863.peg.1787, g.3863.peg.2277, g.3863.peg.2437, g.3863.peg.3938

Subsystem: Starch and sucrose metabolism